ecoli_k12_genome (kshitijtandon/fisabio-gapseq-workshop): peptidoglycan recycling II
Organism: an organism or community that the file does not name
14 reactions and 3 genes.

reaction | equation | compartment | EC | gene rule | PMID
chitobiose N-acetylglucosaminohydrolase | H2O + Chitobiose -> 2 N-Acetyl-D-glucosamine | cytosol | 3.2.1.52, 3.2.1.29, 3.2.1.30 | NP_415625.1 | -
beta-D-Galactosyl-1,4-beta-D-glucosylceramide N-acetylhexosaminohydrolase | H2O + GA2 -> LacCer + N-Acetyl-D-chondrosamine | cytosol | 3.2.1.52, 3.2.1.29, 3.2.1.30 | NP_415625.1 | -
N-Acetylmuramoyl-Ala amidohydrolase | H2O + N-Acetylmuramoyl-Ala <-> L-Alanine + N-Acetyl-D-muramoate | cytosol | 3.5.1.28, 3.4.19.10 | NP_414652.1 | -
Trihexosylceramide N-acetylhexosaminohydrolase | H2O + Globoside -> N-Acetyl-D-chondrosamine + Trihexosylceramide | cytosol | 3.2.1.52, 3.2.1.29, 3.2.1.30 | NP_415625.1 | -
N-Acetyl-D-galactosaminyl-(N-acetylneuraminyl)-D-galactosyl-D- glucosylceramide N-acetylhexosaminohydrolase | H2O + GM2 -> N-Acetyl-D-chondrosamine + GM3 | cytosol | 3.2.1.52, 3.2.1.29, 3.2.1.30 | NP_415625.1 | -
murein L,D-carboxypeptidase (murein5px4p) (periplasm) | H2O + two disacharide linked murein units, pentapeptide crosslinked tetrapeptide (A2pm->D-ala) (middle of chain) <-> Ala-Ala + two disacharide linked murein units, tripeptide crosslinked tetrapeptide (A2pm->D-ala) (middle of chain) | cytosol | 3.4.17.13 | NP_415710.1 | -
murein L,D-carboxypeptidase (murein5p5p) (periplasm) | H2O + two linked disacharide pentapeptide murein units (uncrosslinked, middle of chain) <-> Ala-Ala + two linked disacharide pentapeptide and tripeptide murein units (uncrosslinked, middle of chain) | cytosol | 3.4.17.13 | NP_415710.1 | -
murein L,D-carboxypeptidase (murein4p4p) (periplasm) | H2O + two linked disacharide tetrapeptide murein units (uncrosslinked, middle of chain) <-> D-Alanine + two linked disacharide tetrapeptide and tripeptide murein units (uncrosslinked, middle of chain) | cytosol | 3.4.17.13 | NP_415710.1 | -
murein L,D-carboxypeptidase (murein4p3p) (periplasm) | H2O + two linked disacharide tetrapeptide and tripeptide murein units (uncrosslinked, middle of chain) <-> D-Alanine + two linked disacharide tripeptide murein units (uncrosslinked, middle of chain) | cytosol | 3.4.17.13 | NP_415710.1 | -
murein L,D-carboxypeptidase (murein5px3p) (periplasm) | H2O + two disacharide linked murein units, pentapeptide corsslinked tripeptide (A2pm->A2pm) (middle of chain) -> Ala-Ala + two disacharide linked murein units, tripeptide crosslinked tripeptide (A2pm->A2pm) (middle of chain) | cytosol | 3.4.17.13 | NP_415710.1 | -
chitobiose N-acetylglucosaminohydrolase | H2O + Chitobiose -> 2 N-Acetyl-beta-D-glucosamine | cytosol | 3.2.1.52, 3.2.1.29, 3.2.1.30 | NP_415625.1 | -
beta-D-Galactosyl-1,4-beta-D-glucosylceramide N-acetylhexosaminohydrolase | H2O + GA2 -> LacCer + N-Acetyl-beta-D-galactosamine | cytosol | 3.2.1.52, 3.2.1.29, 3.2.1.30 | NP_415625.1 | -
Trihexosylceramide N-acetylhexosaminohydrolase | H2O + Globoside -> Trihexosylceramide + N-Acetyl-beta-D-galactosamine | cytosol | 3.2.1.52, 3.2.1.29, 3.2.1.30 | NP_415625.1 | -
N-Acetyl-D-galactosaminyl-(N-acetylneuraminyl)-D-galactosyl-D- glucosylceramide N-acetylhexosaminohydrolase | H2O + GM2 -> GM3 + N-Acetyl-beta-D-galactosamine | cytosol | 3.2.1.52, 3.2.1.29, 3.2.1.30 | NP_415625.1 | -

Genes: NP_415625.1, NP_414652.1, NP_415710.1